Glycerophospholipid metabolism in Lactobacillus johnsonii
Subsystem of Lactobacillus johnsonii strain UBA1156 (Tjmoutinho/Lactobacillus), a genome-scale metabolic model of Lactobacillus johnsonii. It holds 8 reactions and 7 genes.
The model file names no subsystems; reactions are grouped by the subsystem or pathway that their identifiers have in BiGG, VMH, KEGG or MetaCyc, so a group may be only a fragment of its pathway.

reaction | equation | compartment | EC | gene rule | PMID
sn-Glycero-3-phosphocholine glycerophosphohydrolase | H2O + Glycerophosphocholine => H+ + Glycerol-3-phosphate + Choline | cytosol | 3.1.4.2, 3.1.4.46 | 33959_._342_._peg_._1570 or 33959_._342_._peg_._976 | -
sn-Glycerol-3-phosphate:NADP+ 2-oxidoreductase | NADP + Glycerol-3-phosphate <=> NADPH + H+ + Glycerone-phosphate | cytosol | 1.1.1.94 | 33959_._342_._peg_._411 or 33959_._342_._peg_._411 | -
sn-Glycerol-3-phosphate:NAD+ 2-oxidoreductase | NAD + Glycerol-3-phosphate <=> NADH + H+ + Glycerone-phosphate | cytosol | 1.1.1.8, 1.1.1.94 | 33959_._342_._peg_._411 or 33959_._342_._peg_._411 | -
sn-Glycero-3-phosphoethanolamine glycerophosphohydrolase | H2O + Glycerophosphoethanolamine <=> H+ + Glycerol-3-phosphate + Aminoethanol | cytosol | 3.1.4.2, 3.1.4.46 | 33959_._342_._peg_._1570 or 33959_._342_._peg_._976 | -
CTP:sn-glycerol-3-phosphate cytidylyltransferase | CTP + Glycerol-3-phosphate <=> PPi + CDPglycerol | cytosol | 2.7.7.39 | 33959_._342_._peg_._667 | -
ethanolamine ammonia-lyase (acetaldehyde-forming) | Aminoethanol <=> NH3 + Acetaldehyde | cytosol | 4.3.1.7 | 33959_._342_._peg_._635 | -
ATP:choline phosphotransferase | ATP + Choline <=> ADP + H+ + Phosphocholine | cytosol | 2.7.1.32 | 33959_._342_._peg_._760 | -
CTP:ethanolamine-phosphate cytidylyltransferase | CTP + Phosphoethanolamine <=> PPi + CDPethanolamine | cytosol | 2.7.7.14 | 33959_._342_._peg_._238 | -

Genes: 33959_._342_._peg_._635, 33959_._342_._peg_._411, 33959_._342_._peg_._1570, 33959_._342_._peg_._976, 33959_._342_._peg_._238, 33959_._342_._peg_._760, 33959_._342_._peg_._667